Path2Models BMID000000140395: Aminobenzoate degradation
Organism: Xylanimonas cellulosilytica (strain DSM 15894 / CECT 5975 / LMG 20990 / XIL07)
8 reactions and 5 genes.
The model assigns no subsystems; reactions are grouped by the KEGG pathway of their KEGG reaction, so a group may be only a fragment of its pathway. Arrows are two-way because the pipeline did not curate directions.

1. Acylamide aminohydrolase, EC 3.5.1.13, 3.5.1.4, 3.5.5.1
   H2O + benzamide ⇌ NH4(+) + benzoate  (intracellular)
   Genes: Xcel_3117
   KEGG R05590

2. Anthranilate,NADH:oxygen oxidoreductase (1,2-hydroxylating, deaminating, decarboxylating), EC 1.14.12.1
   3 H(+) + NADH(2-) + anthranilate + dioxygen ⇌ CO(2) + NH4(+) + catechol + NAD(+)  (intracellular)
   Genes: Xcel_1359
   KEGG R00823

3. Anthranilate,NADPH:oxygen oxidoreductase (1,2-hydroxylating, deaminating, decarboxylating), EC 1.14.12.1
   3 H(+) + anthranilate + dioxygen + NADPH ⇌ CO(2) + NH4(+) + catechol + NADP(+)  (intracellular)
   Genes: Xcel_1359
   KEGG R00825

4. benzoylformate carboxy-lyase (benzaldehyde-forming), EC 4.1.1.7
   H(+) + phenylglyoxylate ⇌ CO(2) + benzaldehyde  (intracellular)
   Genes: Xcel_2867
   KEGG R01764

5. 4-Hydroxybenzoylformate carboxy-lyase, EC 4.1.1.7
   H(+) + 4-hydroxyphenylglyoxylate ⇌ CO(2) + 4-hydroxybenzaldehyde  (intracellular)
   Genes: Xcel_2867
   KEGG R02672

6. R06851, EC 1.14.13.-
   H2O + NADP(+) + benzene-1,2,4-triol ⇌ H(+) + hydroquinone + dioxygen + NADPH  (intracellular)
   Genes: Xcel_0433
   KEGG R06851

7. anthranilyl-CoA,NADH:oxygen oxidoreductase (de-aromatizing), EC 1.14.13.40
   H2O + 2 NAD(+) + 2-Amino-5-oxo-cyclohex-1-enecarboxy-CoA ⇌ H(+) + 2 NADH(2-) + anthraniloyl-CoA(4-) + dioxygen  (intracellular)
   Genes: Xcel_0307
   KEGG R03998

8. anthranilyl-CoA,NADH:oxygen oxidoreductase (de-aromatizing), EC 1.14.13.40
   H2O + 2 NADP(+) + 2-Amino-5-oxo-cyclohex-1-enecarboxy-CoA ⇌ H(+) + anthraniloyl-CoA(4-) + dioxygen + 2 NADPH  (intracellular)
   Genes: Xcel_0307
   KEGG R03999